Gut microbiome atlas model msp_0133: Histidine metabolism
Organism: Coprococcus sp. 2789STDY5608819 / [Clostridium] sp. CAG:264 (metagenomic species pangenome msp_0133)
15 reactions.
The model file names no subsystems; reactions are grouped by the subsystem or pathway that their identifiers have in BiGG, VMH, KEGG or MetaCyc, so a group may be only a fragment of its pathway.

1. 1-(5-Phospho-D-ribosyl)-ATP:pyrophosphate phosphoribosyl-transferase (rxn00789), EC 2.4.2.17
   ATP + PRPP -> PPi + Phosphoribosyl-ATP  (cytosol)

2. Phosphoribosyl-ATP pyrophosphohydrolase (rxn02834), EC 3.6.1.31
   H2O + Phosphoribosyl-ATP -> PPi + Phosphoribosyl-AMP  (cytosol)

3. 1-(5-phospho-D-ribosyl)-AMP 1,6-hydrolase (rxn02835), EC 3.5.4.19
   H2O + Phosphoribosyl-AMP <-> phosphoribosylformiminoaicar-phosphate  (cytosol)

4. N-(5'-Phospho-D-ribosylformimino)-5-amino-1- (rxn03175), EC 5.3.1.16
   phosphoribosylformiminoaicar-phosphate <-> phosphoribulosylformimino-AICAR-phosphate  (cytosol)

5. Imidazole-glycerol-3-phosphate synthase (rxn03135), EC 2.4.2.-, 4.1.3.-, 4.3.2.10
   L-Glutamine + phosphoribulosylformimino-AICAR-phosphate -> L-Glutamate + H+ + D-erythro-imidazol-glycerol-phosphate + AICAR  (cytosol)

6. N-Formimino-L-glutamate formiminohydrolase (rxn01639), EC 3.5.3.8
   L-Glutamate + Formamide -> H2O + N-Formimino-L-glutamate  (cytosol)

7. 5-Formiminotetrahydrofolate:L-glutamate N-formiminotransferase (rxn01641), EC 2.1.2.5
   L-Glutamate + 5-Formiminotetrahydrofolate <-> Tetrahydrofolate + N-Formimino-L-glutamate  (cytosol)

8. 5-Amino-2-oxopentanoate:2-oxoglutarate aminotransferase (rxn02320), EC 2.6.1.9
   2-Oxoglutarate + L-histidinol-phosphate <-> L-Glutamate + imidazole acetol-phosphate  (cytosol)

9. D-erythro-1-(Imidazol-4-yl)glycerol 3-phosphate hydro-lyase (rxn02473), EC 4.2.1.19
   D-erythro-imidazol-glycerol-phosphate -> H2O + imidazole acetol-phosphate  (cytosol)

10. L-Histidinol-phosphate phosphohydrolase (rxn02160), EC 3.1.3.15
   H2O + L-histidinol-phosphate -> Phosphate + H+ + L-Histidinol  (cytosol)

11. Imidazole acetaldehyde:NAD+ oxidoreductase (rxn02853), EC 1.2.1.3
   H2O + NAD + Imidazole acetaldehyde -> NADH + 2 H+ + 4-Imidazoleacetate  (cytosol)

12. L-Histidine:beta-alanine ligase (AMP-forming) (rxn00864), EC 6.3.2.11
   ATP + beta-Alanine + L-Histidine -> PPi + AMP + Carnosine  (cytosol)

13. Nalpha-(beta-alanyl)-L-histidine hydrolase (rxn00865), EC 3.4.13.3, 3.4.13.20
   H2O + Carnosine <-> beta-Alanine + L-Histidine  (cytosol)

14. N(pai)-Methyl-L-histidine:beta-alanine ligase (AMP-forming) (rxn02352), EC 3.4.13.20, 6.3.2.11
   ATP + beta-Alanine + 1-Methylhistidine -> PPi + AMP + Anserine  (cytosol)

15. beta-Alanyl-N(pai)-methyl-L-histidine hydrolase (rxn02353), EC 3.4.13.5, 3.4.13.20
   H2O + Anserine <-> beta-Alanine + 1-Methylhistidine  (cytosol)